Valine, leucine and isoleucine biosynthesis in Bacillus sp. 1NLA3E
Subsystem of KBase model GCF_000242895.2, a genome-scale metabolic model of Bacillus sp. 1NLA3E. It holds 9 reactions and 7 genes.
The model file names no subsystems; reactions are grouped by the subsystem or pathway that their identifiers have in BiGG, VMH, KEGG or MetaCyc, so a group may be only a fragment of its pathway.

reaction | equation | compartment | EC | gene rule | PMID
rxn00902_c0: acetyl-CoA:3-methyl-2-oxobutanoate C-acetyltransferase (thioester-hydrolysing, carboxymethyl-forming) | H2O + Acetyl-CoA + 3-Methyl-2-oxobutanoate -> CoA + H+ + 2-Isopropylmalate | cytosol | 2.3.3.13, 4.1.3.12 | B1NLA3E_RS17490 | -
rxn02789_c0: 2-Isopropylmalate hydro-lyase | 2-Isopropylmalate <-> H2O + 2-Isopropylmaleate | cytosol | 4.2.1.33 | B1NLA3E_RS17475 or B1NLA3E_RS17480 or (B1NLA3E_RS17480 and B1NLA3E_RS17475) | -
rxn02811_c0: 3-Isopropylmalate hydro-lyase | 3-Isopropylmalate <-> H2O + 2-Isopropylmaleate | cytosol | 4.2.1.33 | B1NLA3E_RS17475 or B1NLA3E_RS17480 or (B1NLA3E_RS17480 and B1NLA3E_RS17475) | -
rxn03436_c0: (S)-2-Aceto-2-hydroxybutanoate:NADP+ oxidoreductase (isomerizing) | 2-Aceto-2-hydroxybutanoate <-> (R)-3-Hydroxy-3-methyl-2-oxopentanoate | cytosol | 1.1.1.86, 5.4.99.3 | B1NLA3E_RS17495 | -
rxn03435_c0: (R)-2,3-Dihydroxy-3-methylpentanoate:NADP+ oxidoreductase (isomerizing) | NADP + 2,3-Dihydroxy-3-methylvalerate <-> NADPH + H+ + (R)-3-Hydroxy-3-methyl-2-oxopentanoate | cytosol | 1.1.1.86 | B1NLA3E_RS17495 | -
rxn03062_c0: 3-Isopropylmalate:NAD+ oxidoreductase | NAD + 3-Isopropylmalate <-> NADH + H+ + 2-isopropyl-3-oxosuccinate | cytosol | 1.1.1.85 | B1NLA3E_RS17485 | -
rxn01573_c0: L-Isoleucine:NAD+ oxidoreductase(deaminating) | H2O + NAD + L-Isoleucine <-> NADH + NH3 + H+ + 3MOP | cytosol | 1.4.1.9 | B1NLA3E_RS15990 | -
rxn03437_c0: (R)-2,3-Dihydroxy-3-methylpentanoate hydro-lyase | 2,3-Dihydroxy-3-methylvalerate -> H2O + 3MOP | cytosol | 4.2.1.9 | B1NLA3E_RS10940 | -
rxn03068_c0: (R)-2,3-Dihydroxy-3-methylbutanoate:NADP+ oxidoreductase (isomerizing) | NADP + 2,3-Dihydroxy-isovalerate <-> NADPH + H+ + 2-Oxo-3-hydroxyisovalerate | cytosol | 1.1.1.86 | B1NLA3E_RS17495 | -

Genes: B1NLA3E_RS17490, B1NLA3E_RS17495, B1NLA3E_RS17475, B1NLA3E_RS17480, B1NLA3E_RS17485, B1NLA3E_RS15990, B1NLA3E_RS10940